Water-water cycle in an organism or community that the file does not name (part 28 of 43)
Subsystem of Model Exported from COBRA Toolbox (emilpaulitz/PCM), a genome-scale metabolic model of an organism or community that the file does not name. It holds 1219 reactions and 68 genes.

877. photosystem II (PSII_h_EXP_382), EC 1.10.3.9
   2 H2O, water [chloroplast] + 4 H+, proton [chloroplast] + 4 Photon [chloroplast] + 2 Plastoquinone-9 [chloroplast] + 0.00586738 prot_G00210 [chloroplast] + 0.00847227 prot_G00221 [chloroplast] + 0.0043989 prot_G00256 [chloroplast] + 0.00851752 prot_G00338 [chloroplast] + 0.00354605 prot_G00504 [chloroplast] + 0.00411388 prot_G00621 [chloroplast] + 0.00334461 prot_G00713 [chloroplast] + 0.0106049 prot_G00799 [chloroplast] + 0.00721216 prot_G01132 [chloroplast] + 0.0118793 prot_G01573 [chloroplast] + 0.00330264 prot_G01630 [chloroplast] + 0.0254391 prot_G01638 [chloroplast] + 0.0170967 prot_G01661 [chloroplast] + 0.0112498 prot_G01666 [chloroplast] + 0.0033811 prot_G01706 [chloroplast] + 0.00150243 prot_P56781 [chloroplast] + 0.0025454 prot_P56782 [chloroplast] + 0.00239724 prot_P56790 [chloroplast] + 0.00163125 prot_P60129 [chloroplast] + 0.00139477 prot_P61839 [chloroplast] + 0.00161446 prot_P62095 [chloroplast] + 0.00152104 prot_P62100 [chloroplast] + 0.00138054 prot_P62109 [chloroplast] + 0.00172321 prot_P62113 [chloroplast] => O2, oxygen [chloroplast] + 4 H+, proton [thylakoidLumen] + 2 Plastoquinol-9 [chloroplast]
   Genes: ATIshikawa_CG10200 and ATIshikawa_CG10250 and ATIshikawa_CG10440 and ATIshikawa_CG11170 and ATIshikawa_CG11340 and ATIshikawa_CG11350 and ATIshikawa_1G15610 and ATIshikawa_1G42930 and ATIshikawa_1G60460 and ATIshikawa_1G71010 and ATIshikawa_2G14360 and ATIshikawa_2G29790 and ATIshikawa_3G30240 and ATIshikawa_3G46160 and ATIshikawa_4G28850 and AtCg00070 and AtCg00080 and AtCg00220 and AtCg00300 and AtCg00550 and AtCg00560 and AtCg00570 and AtCg00690 and AtCg00700

878. photosystem II (PSII_h_EXP_383), EC 1.10.3.9
   2 H2O, water [chloroplast] + 4 H+, proton [chloroplast] + 4 Photon [chloroplast] + 2 Plastoquinone-9 [chloroplast] + 0.00586738 prot_G00210 [chloroplast] + 0.00847227 prot_G00221 [chloroplast] + 0.0043989 prot_G00256 [chloroplast] + 0.00851752 prot_G00338 [chloroplast] + 0.00354605 prot_G00504 [chloroplast] + 0.00411388 prot_G00621 [chloroplast] + 0.00334461 prot_G00713 [chloroplast] + 0.0106049 prot_G00799 [chloroplast] + 0.00721216 prot_G01132 [chloroplast] + 0.0170967 prot_G01548 [chloroplast] + 0.0033811 prot_G01571 [chloroplast] + 0.0118793 prot_G01577 [chloroplast] + 0.00330264 prot_G01630 [chloroplast] + 0.0254391 prot_G01638 [chloroplast] + 0.0112498 prot_G01666 [chloroplast] + 0.00150243 prot_P56781 [chloroplast] + 0.0025454 prot_P56782 [chloroplast] + 0.00239724 prot_P56790 [chloroplast] + 0.00163125 prot_P60129 [chloroplast] + 0.00139477 prot_P61839 [chloroplast] + 0.00161446 prot_P62095 [chloroplast] + 0.00152104 prot_P62100 [chloroplast] + 0.00138054 prot_P62109 [chloroplast] + 0.00172321 prot_P62113 [chloroplast] => O2, oxygen [chloroplast] + 4 H+, proton [thylakoidLumen] + 2 Plastoquinol-9 [chloroplast]
   Genes: ATIshikawa_CG10010 and ATIshikawa_CG10200 and ATIshikawa_CG10440 and ATIshikawa_CG11170 and ATIshikawa_CG11460 and ATIshikawa_CG11470 and ATIshikawa_1G15610 and ATIshikawa_1G42930 and ATIshikawa_1G60460 and ATIshikawa_1G71010 and ATIshikawa_2G14360 and ATIshikawa_2G29790 and ATIshikawa_3G30240 and ATIshikawa_3G46160 and ATIshikawa_4G28850 and AtCg00070 and AtCg00080 and AtCg00220 and AtCg00300 and AtCg00550 and AtCg00560 and AtCg00570 and AtCg00690 and AtCg00700

879. photosystem II (PSII_h_EXP_384), EC 1.10.3.9
   2 H2O, water [chloroplast] + 4 H+, proton [chloroplast] + 4 Photon [chloroplast] + 2 Plastoquinone-9 [chloroplast] + 0.00586738 prot_G00210 [chloroplast] + 0.00847227 prot_G00221 [chloroplast] + 0.0043989 prot_G00256 [chloroplast] + 0.00851752 prot_G00338 [chloroplast] + 0.00354605 prot_G00504 [chloroplast] + 0.00411388 prot_G00621 [chloroplast] + 0.00334461 prot_G00713 [chloroplast] + 0.0106049 prot_G00799 [chloroplast] + 0.00721216 prot_G01132 [chloroplast] + 0.0170967 prot_G01548 [chloroplast] + 0.0033811 prot_G01571 [chloroplast] + 0.0254697 prot_G01602 [chloroplast] + 0.00330264 prot_G01630 [chloroplast] + 0.0112498 prot_G01666 [chloroplast] + 0.0118793 prot_G01703 [chloroplast] + 0.00150243 prot_P56781 [chloroplast] + 0.0025454 prot_P56782 [chloroplast] + 0.00239724 prot_P56790 [chloroplast] + 0.00163125 prot_P60129 [chloroplast] + 0.00139477 prot_P61839 [chloroplast] + 0.00161446 prot_P62095 [chloroplast] + 0.00152104 prot_P62100 [chloroplast] + 0.00138054 prot_P62109 [chloroplast] + 0.00172321 prot_P62113 [chloroplast] => O2, oxygen [chloroplast] + 4 H+, proton [thylakoidLumen] + 2 Plastoquinol-9 [chloroplast]
   Genes: ATIshikawa_CG10140 and ATIshikawa_CG10200 and ATIshikawa_CG10300 and ATIshikawa_CG11170 and ATIshikawa_CG11460 and ATIshikawa_CG11470 and ATIshikawa_1G15610 and ATIshikawa_1G42930 and ATIshikawa_1G60460 and ATIshikawa_1G71010 and ATIshikawa_2G14360 and ATIshikawa_2G29790 and ATIshikawa_3G30240 and ATIshikawa_3G46160 and ATIshikawa_4G28850 and AtCg00070 and AtCg00080 and AtCg00220 and AtCg00300 and AtCg00550 and AtCg00560 and AtCg00570 and AtCg00690 and AtCg00700

880. photosystem II (PSII_h_EXP_385), EC 1.10.3.9
   2 H2O, water [chloroplast] + 4 H+, proton [chloroplast] + 4 Photon [chloroplast] + 2 Plastoquinone-9 [chloroplast] + 0.00586738 prot_G00210 [chloroplast] + 0.00847227 prot_G00221 [chloroplast] + 0.0043989 prot_G00256 [chloroplast] + 0.00851752 prot_G00338 [chloroplast] + 0.00354605 prot_G00504 [chloroplast] + 0.00411388 prot_G00621 [chloroplast] + 0.00334461 prot_G00713 [chloroplast] + 0.0106049 prot_G00799 [chloroplast] + 0.00721216 prot_G01132 [chloroplast] + 0.0170967 prot_G01548 [chloroplast] + 0.0118793 prot_G01573 [chloroplast] + 0.0254697 prot_G01602 [chloroplast] + 0.00330264 prot_G01630 [chloroplast] + 0.0112498 prot_G01666 [chloroplast] + 0.0033811 prot_G01706 [chloroplast] + 0.00150243 prot_P56781 [chloroplast] + 0.0025454 prot_P56782 [chloroplast] + 0.00239724 prot_P56790 [chloroplast] + 0.00163125 prot_P60129 [chloroplast] + 0.00139477 prot_P61839 [chloroplast] + 0.00161446 prot_P62095 [chloroplast] + 0.00152104 prot_P62100 [chloroplast] + 0.00138054 prot_P62109 [chloroplast] + 0.00172321 prot_P62113 [chloroplast] => O2, oxygen [chloroplast] + 4 H+, proton [thylakoidLumen] + 2 Plastoquinol-9 [chloroplast]
   Genes: ATIshikawa_CG10200 and ATIshikawa_CG10250 and ATIshikawa_CG10300 and ATIshikawa_CG11170 and ATIshikawa_CG11350 and ATIshikawa_CG11460 and ATIshikawa_1G15610 and ATIshikawa_1G42930 and ATIshikawa_1G60460 and ATIshikawa_1G71010 and ATIshikawa_2G14360 and ATIshikawa_2G29790 and ATIshikawa_3G30240 and ATIshikawa_3G46160 and ATIshikawa_4G28850 and AtCg00070 and AtCg00080 and AtCg00220 and AtCg00300 and AtCg00550 and AtCg00560 and AtCg00570 and AtCg00690 and AtCg00700

881. photosystem II (PSII_h_EXP_386), EC 1.10.3.9
   2 H2O, water [chloroplast] + 4 H+, proton [chloroplast] + 4 Photon [chloroplast] + 2 Plastoquinone-9 [chloroplast] + 0.00586738 prot_G00210 [chloroplast] + 0.00847227 prot_G00221 [chloroplast] + 0.0043989 prot_G00256 [chloroplast] + 0.00851752 prot_G00338 [chloroplast] + 0.00354605 prot_G00504 [chloroplast] + 0.00411388 prot_G00621 [chloroplast] + 0.00334461 prot_G00713 [chloroplast] + 0.0106049 prot_G00799 [chloroplast] + 0.00721216 prot_G01132 [chloroplast] + 0.0033811 prot_G01571 [chloroplast] + 0.0118793 prot_G01573 [chloroplast] + 0.0254697 prot_G01602 [chloroplast] + 0.00330264 prot_G01630 [chloroplast] + 0.0170967 prot_G01661 [chloroplast] + 0.0112498 prot_G01666 [chloroplast] + 0.00150243 prot_P56781 [chloroplast] + 0.0025454 prot_P56782 [chloroplast] + 0.00239724 prot_P56790 [chloroplast] + 0.00163125 prot_P60129 [chloroplast] + 0.00139477 prot_P61839 [chloroplast] + 0.00161446 prot_P62095 [chloroplast] + 0.00152104 prot_P62100 [chloroplast] + 0.00138054 prot_P62109 [chloroplast] + 0.00172321 prot_P62113 [chloroplast] => O2, oxygen [chloroplast] + 4 H+, proton [thylakoidLumen] + 2 Plastoquinol-9 [chloroplast]
   Genes: ATIshikawa_CG10200 and ATIshikawa_CG10250 and ATIshikawa_CG10300 and ATIshikawa_CG11170 and ATIshikawa_CG11340 and ATIshikawa_CG11470 and ATIshikawa_1G15610 and ATIshikawa_1G42930 and ATIshikawa_1G60460 and ATIshikawa_1G71010 and ATIshikawa_2G14360 and ATIshikawa_2G29790 and ATIshikawa_3G30240 and ATIshikawa_3G46160 and ATIshikawa_4G28850 and AtCg00070 and AtCg00080 and AtCg00220 and AtCg00300 and AtCg00550 and AtCg00560 and AtCg00570 and AtCg00690 and AtCg00700

882. photosystem II (PSII_h_EXP_387), EC 1.10.3.9
   2 H2O, water [chloroplast] + 4 H+, proton [chloroplast] + 4 Photon [chloroplast] + 2 Plastoquinone-9 [chloroplast] + 0.00586738 prot_G00210 [chloroplast] + 0.00847227 prot_G00221 [chloroplast] + 0.0043989 prot_G00256 [chloroplast] + 0.00851752 prot_G00338 [chloroplast] + 0.00354605 prot_G00504 [chloroplast] + 0.00411388 prot_G00621 [chloroplast] + 0.00334461 prot_G00713 [chloroplast] + 0.0106049 prot_G00799 [chloroplast] + 0.00721216 prot_G01132 [chloroplast] + 0.0170967 prot_G01548 [chloroplast] + 0.0118793 prot_G01573 [chloroplast] + 0.0033811 prot_G01624 [chloroplast] + 0.00330264 prot_G01630 [chloroplast] + 0.0254391 prot_G01638 [chloroplast] + 0.0112498 prot_G01666 [chloroplast] + 0.00150243 prot_P56781 [chloroplast] + 0.0025454 prot_P56782 [chloroplast] + 0.00239724 prot_P56790 [chloroplast] + 0.00163125 prot_P60129 [chloroplast] + 0.00139477 prot_P61839 [chloroplast] + 0.00161446 prot_P62095 [chloroplast] + 0.00152104 prot_P62100 [chloroplast] + 0.00138054 prot_P62109 [chloroplast] + 0.00172321 prot_P62113 [chloroplast] => O2, oxygen [chloroplast] + 4 H+, proton [thylakoidLumen] + 2 Plastoquinol-9 [chloroplast]
   Genes: ATIshikawa_CG10200 and ATIshikawa_CG10250 and ATIshikawa_CG10440 and ATIshikawa_CG11170 and ATIshikawa_CG11190 and ATIshikawa_CG11460 and ATIshikawa_1G15610 and ATIshikawa_1G42930 and ATIshikawa_1G60460 and ATIshikawa_1G71010 and ATIshikawa_2G14360 and ATIshikawa_2G29790 and ATIshikawa_3G30240 and ATIshikawa_3G46160 and ATIshikawa_4G28850 and AtCg00070 and AtCg00080 and AtCg00220 and AtCg00300 and AtCg00550 and AtCg00560 and AtCg00570 and AtCg00690 and AtCg00700

883. photosystem II (PSII_h_EXP_388), EC 1.10.3.9
   2 H2O, water [chloroplast] + 4 H+, proton [chloroplast] + 4 Photon [chloroplast] + 2 Plastoquinone-9 [chloroplast] + 0.00586738 prot_G00210 [chloroplast] + 0.00847227 prot_G00221 [chloroplast] + 0.0043989 prot_G00256 [chloroplast] + 0.00851752 prot_G00338 [chloroplast] + 0.00354605 prot_G00504 [chloroplast] + 0.00411388 prot_G00621 [chloroplast] + 0.00334461 prot_G00713 [chloroplast] + 0.0106049 prot_G00799 [chloroplast] + 0.00721216 prot_G01132 [chloroplast] + 0.0033811 prot_G01571 [chloroplast] + 0.0118793 prot_G01573 [chloroplast] + 0.00330264 prot_G01630 [chloroplast] + 0.0254391 prot_G01638 [chloroplast] + 0.0112498 prot_G01666 [chloroplast] + 0.0170967 prot_G01700 [chloroplast] + 0.00150243 prot_P56781 [chloroplast] + 0.0025454 prot_P56782 [chloroplast] + 0.00239724 prot_P56790 [chloroplast] + 0.00163125 prot_P60129 [chloroplast] + 0.00139477 prot_P61839 [chloroplast] + 0.00161446 prot_P62095 [chloroplast] + 0.00152104 prot_P62100 [chloroplast] + 0.00138054 prot_P62109 [chloroplast] + 0.00172321 prot_P62113 [chloroplast] => O2, oxygen [chloroplast] + 4 H+, proton [thylakoidLumen] + 2 Plastoquinol-9 [chloroplast]
   Genes: ATIshikawa_CG10200 and ATIshikawa_CG10250 and ATIshikawa_CG10440 and ATIshikawa_CG11170 and ATIshikawa_CG11180 and ATIshikawa_CG11470 and ATIshikawa_1G15610 and ATIshikawa_1G42930 and ATIshikawa_1G60460 and ATIshikawa_1G71010 and ATIshikawa_2G14360 and ATIshikawa_2G29790 and ATIshikawa_3G30240 and ATIshikawa_3G46160 and ATIshikawa_4G28850 and AtCg00070 and AtCg00080 and AtCg00220 and AtCg00300 and AtCg00550 and AtCg00560 and AtCg00570 and AtCg00690 and AtCg00700

884. photosystem II (PSII_h_EXP_389), EC 1.10.3.9
   2 H2O, water [chloroplast] + 4 H+, proton [chloroplast] + 4 Photon [chloroplast] + 2 Plastoquinone-9 [chloroplast] + 0.00586738 prot_G00210 [chloroplast] + 0.00847227 prot_G00221 [chloroplast] + 0.0043989 prot_G00256 [chloroplast] + 0.00851752 prot_G00338 [chloroplast] + 0.00354605 prot_G00504 [chloroplast] + 0.00411388 prot_G00621 [chloroplast] + 0.00334461 prot_G00713 [chloroplast] + 0.0106049 prot_G00799 [chloroplast] + 0.00721216 prot_G01132 [chloroplast] + 0.00330264 prot_G01630 [chloroplast] + 0.0170967 prot_G01661 [chloroplast] + 0.0112498 prot_G01666 [chloroplast] + 0.0118793 prot_G01703 [chloroplast] + 0.0033811 prot_G01706 [chloroplast] + 0.0254697 prot_G01707 [chloroplast] + 0.00150243 prot_P56781 [chloroplast] + 0.0025454 prot_P56782 [chloroplast] + 0.00239724 prot_P56790 [chloroplast] + 0.00163125 prot_P60129 [chloroplast] + 0.00139477 prot_P61839 [chloroplast] + 0.00161446 prot_P62095 [chloroplast] + 0.00152104 prot_P62100 [chloroplast] + 0.00138054 prot_P62109 [chloroplast] + 0.00172321 prot_P62113 [chloroplast] => O2, oxygen [chloroplast] + 4 H+, proton [thylakoidLumen] + 2 Plastoquinol-9 [chloroplast]
   Genes: ATIshikawa_CG10140 and ATIshikawa_CG10200 and ATIshikawa_CG10510 and ATIshikawa_CG11170 and ATIshikawa_CG11340 and ATIshikawa_CG11350 and ATIshikawa_1G15610 and ATIshikawa_1G42930 and ATIshikawa_1G60460 and ATIshikawa_1G71010 and ATIshikawa_2G14360 and ATIshikawa_2G29790 and ATIshikawa_3G30240 and ATIshikawa_3G46160 and ATIshikawa_4G28850 and AtCg00070 and AtCg00080 and AtCg00220 and AtCg00300 and AtCg00550 and AtCg00560 and AtCg00570 and AtCg00690 and AtCg00700

885. photosystem II (PSII_h_EXP_39), EC 1.10.3.9
   2 H2O, water [chloroplast] + 4 H+, proton [chloroplast] + 4 Photon [chloroplast] + 2 Plastoquinone-9 [chloroplast] + 0.00586738 prot_G00210 [chloroplast] + 0.00847227 prot_G00221 [chloroplast] + 0.0043989 prot_G00256 [chloroplast] + 0.00851752 prot_G00338 [chloroplast] + 0.00354605 prot_G00504 [chloroplast] + 0.00411388 prot_G00621 [chloroplast] + 0.00334461 prot_G00713 [chloroplast] + 0.00721216 prot_G01132 [chloroplast] + 0.0106338 prot_G01526 [chloroplast] + 0.0263364 prot_G01553 [chloroplast] + 0.00330264 prot_G01630 [chloroplast] + 0.0112498 prot_G01666 [chloroplast] + 0.0170967 prot_G01700 [chloroplast] + 0.0118793 prot_G01703 [chloroplast] + 0.0033811 prot_G01706 [chloroplast] + 0.00150243 prot_P56781 [chloroplast] + 0.0025454 prot_P56782 [chloroplast] + 0.00239724 prot_P56790 [chloroplast] + 0.00163125 prot_P60129 [chloroplast] + 0.00139477 prot_P61839 [chloroplast] + 0.00161446 prot_P62095 [chloroplast] + 0.00152104 prot_P62100 [chloroplast] + 0.00138054 prot_P62109 [chloroplast] + 0.00172321 prot_P62113 [chloroplast] => O2, oxygen [chloroplast] + 4 H+, proton [thylakoidLumen] + 2 Plastoquinol-9 [chloroplast]
   Genes: ATIshikawa_CG10140 and ATIshikawa_CG10200 and ATIshikawa_CG10790 and ATIshikawa_CG11170 and ATIshikawa_CG11180 and ATIshikawa_CG11350 and ATIshikawa_1G15610 and ATIshikawa_1G42930 and ATIshikawa_1G60460 and ATIshikawa_1G71010 and ATIshikawa_2G14360 and ATIshikawa_2G29790 and ATIshikawa_3G30240 and ATIshikawa_4G28850 and ATIshikawa_5G64990 and AtCg00070 and AtCg00080 and AtCg00220 and AtCg00300 and AtCg00550 and AtCg00560 and AtCg00570 and AtCg00690 and AtCg00700

886. photosystem II (PSII_h_EXP_390), EC 1.10.3.9
   2 H2O, water [chloroplast] + 4 H+, proton [chloroplast] + 4 Photon [chloroplast] + 2 Plastoquinone-9 [chloroplast] + 0.00586738 prot_G00210 [chloroplast] + 0.00847227 prot_G00221 [chloroplast] + 0.0043989 prot_G00256 [chloroplast] + 0.00851752 prot_G00338 [chloroplast] + 0.00354605 prot_G00504 [chloroplast] + 0.00411388 prot_G00621 [chloroplast] + 0.00334461 prot_G00713 [chloroplast] + 0.0106049 prot_G00799 [chloroplast] + 0.00721216 prot_G01132 [chloroplast] + 0.0118793 prot_G01577 [chloroplast] + 0.00330264 prot_G01630 [chloroplast] + 0.0254697 prot_G01643 [chloroplast] + 0.0170967 prot_G01661 [chloroplast] + 0.0112498 prot_G01666 [chloroplast] + 0.0033811 prot_G01706 [chloroplast] + 0.00150243 prot_P56781 [chloroplast] + 0.0025454 prot_P56782 [chloroplast] + 0.00239724 prot_P56790 [chloroplast] + 0.00163125 prot_P60129 [chloroplast] + 0.00139477 prot_P61839 [chloroplast] + 0.00161446 prot_P62095 [chloroplast] + 0.00152104 prot_P62100 [chloroplast] + 0.00138054 prot_P62109 [chloroplast] + 0.00172321 prot_P62113 [chloroplast] => O2, oxygen [chloroplast] + 4 H+, proton [thylakoidLumen] + 2 Plastoquinol-9 [chloroplast]
   Genes: ATIshikawa_CG10010 and ATIshikawa_CG10200 and ATIshikawa_CG10640 and ATIshikawa_CG11170 and ATIshikawa_CG11340 and ATIshikawa_CG11350 and ATIshikawa_1G15610 and ATIshikawa_1G42930 and ATIshikawa_1G60460 and ATIshikawa_1G71010 and ATIshikawa_2G14360 and ATIshikawa_2G29790 and ATIshikawa_3G30240 and ATIshikawa_3G46160 and ATIshikawa_4G28850 and AtCg00070 and AtCg00080 and AtCg00220 and AtCg00300 and AtCg00550 and AtCg00560 and AtCg00570 and AtCg00690 and AtCg00700

887. photosystem II (PSII_h_EXP_391), EC 1.10.3.9
   2 H2O, water [chloroplast] + 4 H+, proton [chloroplast] + 4 Photon [chloroplast] + 2 Plastoquinone-9 [chloroplast] + 0.00586738 prot_G00210 [chloroplast] + 0.00847227 prot_G00221 [chloroplast] + 0.0043989 prot_G00256 [chloroplast] + 0.00851752 prot_G00338 [chloroplast] + 0.00354605 prot_G00504 [chloroplast] + 0.00411388 prot_G00621 [chloroplast] + 0.00334461 prot_G00713 [chloroplast] + 0.0106049 prot_G00799 [chloroplast] + 0.00721216 prot_G01132 [chloroplast] + 0.0263364 prot_G01553 [chloroplast] + 0.0118793 prot_G01577 [chloroplast] + 0.0033811 prot_G01624 [chloroplast] + 0.00330264 prot_G01630 [chloroplast] + 0.0170967 prot_G01661 [chloroplast] + 0.0112498 prot_G01666 [chloroplast] + 0.00150243 prot_P56781 [chloroplast] + 0.0025454 prot_P56782 [chloroplast] + 0.00239724 prot_P56790 [chloroplast] + 0.00163125 prot_P60129 [chloroplast] + 0.00139477 prot_P61839 [chloroplast] + 0.00161446 prot_P62095 [chloroplast] + 0.00152104 prot_P62100 [chloroplast] + 0.00138054 prot_P62109 [chloroplast] + 0.00172321 prot_P62113 [chloroplast] => O2, oxygen [chloroplast] + 4 H+, proton [thylakoidLumen] + 2 Plastoquinol-9 [chloroplast]
   Genes: ATIshikawa_CG10010 and ATIshikawa_CG10200 and ATIshikawa_CG10790 and ATIshikawa_CG11170 and ATIshikawa_CG11190 and ATIshikawa_CG11340 and ATIshikawa_1G15610 and ATIshikawa_1G42930 and ATIshikawa_1G60460 and ATIshikawa_1G71010 and ATIshikawa_2G14360 and ATIshikawa_2G29790 and ATIshikawa_3G30240 and ATIshikawa_3G46160 and ATIshikawa_4G28850 and AtCg00070 and AtCg00080 and AtCg00220 and AtCg00300 and AtCg00550 and AtCg00560 and AtCg00570 and AtCg00690 and AtCg00700

888. photosystem II (PSII_h_EXP_392), EC 1.10.3.9
   2 H2O, water [chloroplast] + 4 H+, proton [chloroplast] + 4 Photon [chloroplast] + 2 Plastoquinone-9 [chloroplast] + 0.00586738 prot_G00210 [chloroplast] + 0.00847227 prot_G00221 [chloroplast] + 0.0043989 prot_G00256 [chloroplast] + 0.00851752 prot_G00338 [chloroplast] + 0.00354605 prot_G00504 [chloroplast] + 0.00411388 prot_G00621 [chloroplast] + 0.00334461 prot_G00713 [chloroplast] + 0.0106049 prot_G00799 [chloroplast] + 0.00721216 prot_G01132 [chloroplast] + 0.0263364 prot_G01553 [chloroplast] + 0.0118793 prot_G01577 [chloroplast] + 0.00330264 prot_G01630 [chloroplast] + 0.0112498 prot_G01666 [chloroplast] + 0.0170967 prot_G01700 [chloroplast] + 0.0033811 prot_G01706 [chloroplast] + 0.00150243 prot_P56781 [chloroplast] + 0.0025454 prot_P56782 [chloroplast] + 0.00239724 prot_P56790 [chloroplast] + 0.00163125 prot_P60129 [chloroplast] + 0.00139477 prot_P61839 [chloroplast] + 0.00161446 prot_P62095 [chloroplast] + 0.00152104 prot_P62100 [chloroplast] + 0.00138054 prot_P62109 [chloroplast] + 0.00172321 prot_P62113 [chloroplast] => O2, oxygen [chloroplast] + 4 H+, proton [thylakoidLumen] + 2 Plastoquinol-9 [chloroplast]
   Genes: ATIshikawa_CG10010 and ATIshikawa_CG10200 and ATIshikawa_CG10790 and ATIshikawa_CG11170 and ATIshikawa_CG11180 and ATIshikawa_CG11350 and ATIshikawa_1G15610 and ATIshikawa_1G42930 and ATIshikawa_1G60460 and ATIshikawa_1G71010 and ATIshikawa_2G14360 and ATIshikawa_2G29790 and ATIshikawa_3G30240 and ATIshikawa_3G46160 and ATIshikawa_4G28850 and AtCg00070 and AtCg00080 and AtCg00220 and AtCg00300 and AtCg00550 and AtCg00560 and AtCg00570 and AtCg00690 and AtCg00700

889. photosystem II (PSII_h_EXP_393), EC 1.10.3.9
   2 H2O, water [chloroplast] + 4 H+, proton [chloroplast] + 4 Photon [chloroplast] + 2 Plastoquinone-9 [chloroplast] + 0.00586738 prot_G00210 [chloroplast] + 0.00847227 prot_G00221 [chloroplast] + 0.0043989 prot_G00256 [chloroplast] + 0.00851752 prot_G00338 [chloroplast] + 0.00354605 prot_G00504 [chloroplast] + 0.00411388 prot_G00621 [chloroplast] + 0.00334461 prot_G00713 [chloroplast] + 0.0106049 prot_G00799 [chloroplast] + 0.00721216 prot_G01132 [chloroplast] + 0.0170967 prot_G01548 [chloroplast] + 0.0118793 prot_G01577 [chloroplast] + 0.00330264 prot_G01630 [chloroplast] + 0.0112498 prot_G01666 [chloroplast] + 0.0033811 prot_G01706 [chloroplast] + 0.0254697 prot_G01707 [chloroplast] + 0.00150243 prot_P56781 [chloroplast] + 0.0025454 prot_P56782 [chloroplast] + 0.00239724 prot_P56790 [chloroplast] + 0.00163125 prot_P60129 [chloroplast] + 0.00139477 prot_P61839 [chloroplast] + 0.00161446 prot_P62095 [chloroplast] + 0.00152104 prot_P62100 [chloroplast] + 0.00138054 prot_P62109 [chloroplast] + 0.00172321 prot_P62113 [chloroplast] => O2, oxygen [chloroplast] + 4 H+, proton [thylakoidLumen] + 2 Plastoquinol-9 [chloroplast]
   Genes: ATIshikawa_CG10010 and ATIshikawa_CG10200 and ATIshikawa_CG10510 and ATIshikawa_CG11170 and ATIshikawa_CG11350 and ATIshikawa_CG11460 and ATIshikawa_1G15610 and ATIshikawa_1G42930 and ATIshikawa_1G60460 and ATIshikawa_1G71010 and ATIshikawa_2G14360 and ATIshikawa_2G29790 and ATIshikawa_3G30240 and ATIshikawa_3G46160 and ATIshikawa_4G28850 and AtCg00070 and AtCg00080 and AtCg00220 and AtCg00300 and AtCg00550 and AtCg00560 and AtCg00570 and AtCg00690 and AtCg00700

890. photosystem II (PSII_h_EXP_394), EC 1.10.3.9
   2 H2O, water [chloroplast] + 4 H+, proton [chloroplast] + 4 Photon [chloroplast] + 2 Plastoquinone-9 [chloroplast] + 0.00586738 prot_G00210 [chloroplast] + 0.00847227 prot_G00221 [chloroplast] + 0.0043989 prot_G00256 [chloroplast] + 0.00851752 prot_G00338 [chloroplast] + 0.00354605 prot_G00504 [chloroplast] + 0.00411388 prot_G00621 [chloroplast] + 0.00334461 prot_G00713 [chloroplast] + 0.0106049 prot_G00799 [chloroplast] + 0.00721216 prot_G01132 [chloroplast] + 0.0033811 prot_G01571 [chloroplast] + 0.0118793 prot_G01577 [chloroplast] + 0.00330264 prot_G01630 [chloroplast] + 0.0170967 prot_G01661 [chloroplast] + 0.0112498 prot_G01666 [chloroplast] + 0.0254697 prot_G01707 [chloroplast] + 0.00150243 prot_P56781 [chloroplast] + 0.0025454 prot_P56782 [chloroplast] + 0.00239724 prot_P56790 [chloroplast] + 0.00163125 prot_P60129 [chloroplast] + 0.00139477 prot_P61839 [chloroplast] + 0.00161446 prot_P62095 [chloroplast] + 0.00152104 prot_P62100 [chloroplast] + 0.00138054 prot_P62109 [chloroplast] + 0.00172321 prot_P62113 [chloroplast] => O2, oxygen [chloroplast] + 4 H+, proton [thylakoidLumen] + 2 Plastoquinol-9 [chloroplast]
   Genes: ATIshikawa_CG10010 and ATIshikawa_CG10200 and ATIshikawa_CG10510 and ATIshikawa_CG11170 and ATIshikawa_CG11340 and ATIshikawa_CG11470 and ATIshikawa_1G15610 and ATIshikawa_1G42930 and ATIshikawa_1G60460 and ATIshikawa_1G71010 and ATIshikawa_2G14360 and ATIshikawa_2G29790 and ATIshikawa_3G30240 and ATIshikawa_3G46160 and ATIshikawa_4G28850 and AtCg00070 and AtCg00080 and AtCg00220 and AtCg00300 and AtCg00550 and AtCg00560 and AtCg00570 and AtCg00690 and AtCg00700

891. photosystem II (PSII_h_EXP_395), EC 1.10.3.9
   2 H2O, water [chloroplast] + 4 H+, proton [chloroplast] + 4 Photon [chloroplast] + 2 Plastoquinone-9 [chloroplast] + 0.00586738 prot_G00210 [chloroplast] + 0.00847227 prot_G00221 [chloroplast] + 0.0043989 prot_G00256 [chloroplast] + 0.00851752 prot_G00338 [chloroplast] + 0.00354605 prot_G00504 [chloroplast] + 0.00411388 prot_G00621 [chloroplast] + 0.00334461 prot_G00713 [chloroplast] + 0.0106049 prot_G00799 [chloroplast] + 0.00721216 prot_G01132 [chloroplast] + 0.0033811 prot_G01624 [chloroplast] + 0.00330264 prot_G01630 [chloroplast] + 0.0254697 prot_G01643 [chloroplast] + 0.0170967 prot_G01661 [chloroplast] + 0.0112498 prot_G01666 [chloroplast] + 0.0118793 prot_G01703 [chloroplast] + 0.00150243 prot_P56781 [chloroplast] + 0.0025454 prot_P56782 [chloroplast] + 0.00239724 prot_P56790 [chloroplast] + 0.00163125 prot_P60129 [chloroplast] + 0.00139477 prot_P61839 [chloroplast] + 0.00161446 prot_P62095 [chloroplast] + 0.00152104 prot_P62100 [chloroplast] + 0.00138054 prot_P62109 [chloroplast] + 0.00172321 prot_P62113 [chloroplast] => O2, oxygen [chloroplast] + 4 H+, proton [thylakoidLumen] + 2 Plastoquinol-9 [chloroplast]
   Genes: ATIshikawa_CG10140 and ATIshikawa_CG10200 and ATIshikawa_CG10640 and ATIshikawa_CG11170 and ATIshikawa_CG11190 and ATIshikawa_CG11340 and ATIshikawa_1G15610 and ATIshikawa_1G42930 and ATIshikawa_1G60460 and ATIshikawa_1G71010 and ATIshikawa_2G14360 and ATIshikawa_2G29790 and ATIshikawa_3G30240 and ATIshikawa_3G46160 and ATIshikawa_4G28850 and AtCg00070 and AtCg00080 and AtCg00220 and AtCg00300 and AtCg00550 and AtCg00560 and AtCg00570 and AtCg00690 and AtCg00700

892. photosystem II (PSII_h_EXP_396), EC 1.10.3.9
   2 H2O, water [chloroplast] + 4 H+, proton [chloroplast] + 4 Photon [chloroplast] + 2 Plastoquinone-9 [chloroplast] + 0.00586738 prot_G00210 [chloroplast] + 0.00847227 prot_G00221 [chloroplast] + 0.0043989 prot_G00256 [chloroplast] + 0.00851752 prot_G00338 [chloroplast] + 0.00354605 prot_G00504 [chloroplast] + 0.00411388 prot_G00621 [chloroplast] + 0.00334461 prot_G00713 [chloroplast] + 0.0106049 prot_G00799 [chloroplast] + 0.00721216 prot_G01132 [chloroplast] + 0.00330264 prot_G01630 [chloroplast] + 0.0254697 prot_G01643 [chloroplast] + 0.0112498 prot_G01666 [chloroplast] + 0.0170967 prot_G01700 [chloroplast] + 0.0118793 prot_G01703 [chloroplast] + 0.0033811 prot_G01706 [chloroplast] + 0.00150243 prot_P56781 [chloroplast] + 0.0025454 prot_P56782 [chloroplast] + 0.00239724 prot_P56790 [chloroplast] + 0.00163125 prot_P60129 [chloroplast] + 0.00139477 prot_P61839 [chloroplast] + 0.00161446 prot_P62095 [chloroplast] + 0.00152104 prot_P62100 [chloroplast] + 0.00138054 prot_P62109 [chloroplast] + 0.00172321 prot_P62113 [chloroplast] => O2, oxygen [chloroplast] + 4 H+, proton [thylakoidLumen] + 2 Plastoquinol-9 [chloroplast]
   Genes: ATIshikawa_CG10140 and ATIshikawa_CG10200 and ATIshikawa_CG10640 and ATIshikawa_CG11170 and ATIshikawa_CG11180 and ATIshikawa_CG11350 and ATIshikawa_1G15610 and ATIshikawa_1G42930 and ATIshikawa_1G60460 and ATIshikawa_1G71010 and ATIshikawa_2G14360 and ATIshikawa_2G29790 and ATIshikawa_3G30240 and ATIshikawa_3G46160 and ATIshikawa_4G28850 and AtCg00070 and AtCg00080 and AtCg00220 and AtCg00300 and AtCg00550 and AtCg00560 and AtCg00570 and AtCg00690 and AtCg00700

893. photosystem II (PSII_h_EXP_397), EC 1.10.3.9
   2 H2O, water [chloroplast] + 4 H+, proton [chloroplast] + 4 Photon [chloroplast] + 2 Plastoquinone-9 [chloroplast] + 0.00586738 prot_G00210 [chloroplast] + 0.00847227 prot_G00221 [chloroplast] + 0.0043989 prot_G00256 [chloroplast] + 0.00851752 prot_G00338 [chloroplast] + 0.00354605 prot_G00504 [chloroplast] + 0.00411388 prot_G00621 [chloroplast] + 0.00334461 prot_G00713 [chloroplast] + 0.0106049 prot_G00799 [chloroplast] + 0.00721216 prot_G01132 [chloroplast] + 0.0263364 prot_G01553 [chloroplast] + 0.0033811 prot_G01624 [chloroplast] + 0.00330264 prot_G01630 [chloroplast] + 0.0112498 prot_G01666 [chloroplast] + 0.0170967 prot_G01700 [chloroplast] + 0.0118793 prot_G01703 [chloroplast] + 0.00150243 prot_P56781 [chloroplast] + 0.0025454 prot_P56782 [chloroplast] + 0.00239724 prot_P56790 [chloroplast] + 0.00163125 prot_P60129 [chloroplast] + 0.00139477 prot_P61839 [chloroplast] + 0.00161446 prot_P62095 [chloroplast] + 0.00152104 prot_P62100 [chloroplast] + 0.00138054 prot_P62109 [chloroplast] + 0.00172321 prot_P62113 [chloroplast] => O2, oxygen [chloroplast] + 4 H+, proton [thylakoidLumen] + 2 Plastoquinol-9 [chloroplast]
   Genes: ATIshikawa_CG10140 and ATIshikawa_CG10200 and ATIshikawa_CG10790 and ATIshikawa_CG11170 and ATIshikawa_CG11180 and ATIshikawa_CG11190 and ATIshikawa_1G15610 and ATIshikawa_1G42930 and ATIshikawa_1G60460 and ATIshikawa_1G71010 and ATIshikawa_2G14360 and ATIshikawa_2G29790 and ATIshikawa_3G30240 and ATIshikawa_3G46160 and ATIshikawa_4G28850 and AtCg00070 and AtCg00080 and AtCg00220 and AtCg00300 and AtCg00550 and AtCg00560 and AtCg00570 and AtCg00690 and AtCg00700

894. photosystem II (PSII_h_EXP_398), EC 1.10.3.9
   2 H2O, water [chloroplast] + 4 H+, proton [chloroplast] + 4 Photon [chloroplast] + 2 Plastoquinone-9 [chloroplast] + 0.00586738 prot_G00210 [chloroplast] + 0.00847227 prot_G00221 [chloroplast] + 0.0043989 prot_G00256 [chloroplast] + 0.00851752 prot_G00338 [chloroplast] + 0.00354605 prot_G00504 [chloroplast] + 0.00411388 prot_G00621 [chloroplast] + 0.00334461 prot_G00713 [chloroplast] + 0.0106049 prot_G00799 [chloroplast] + 0.00721216 prot_G01132 [chloroplast] + 0.0170967 prot_G01548 [chloroplast] + 0.0033811 prot_G01624 [chloroplast] + 0.00330264 prot_G01630 [chloroplast] + 0.0112498 prot_G01666 [chloroplast] + 0.0118793 prot_G01703 [chloroplast] + 0.0254697 prot_G01707 [chloroplast] + 0.00150243 prot_P56781 [chloroplast] + 0.0025454 prot_P56782 [chloroplast] + 0.00239724 prot_P56790 [chloroplast] + 0.00163125 prot_P60129 [chloroplast] + 0.00139477 prot_P61839 [chloroplast] + 0.00161446 prot_P62095 [chloroplast] + 0.00152104 prot_P62100 [chloroplast] + 0.00138054 prot_P62109 [chloroplast] + 0.00172321 prot_P62113 [chloroplast] => O2, oxygen [chloroplast] + 4 H+, proton [thylakoidLumen] + 2 Plastoquinol-9 [chloroplast]
   Genes: ATIshikawa_CG10140 and ATIshikawa_CG10200 and ATIshikawa_CG10510 and ATIshikawa_CG11170 and ATIshikawa_CG11190 and ATIshikawa_CG11460 and ATIshikawa_1G15610 and ATIshikawa_1G42930 and ATIshikawa_1G60460 and ATIshikawa_1G71010 and ATIshikawa_2G14360 and ATIshikawa_2G29790 and ATIshikawa_3G30240 and ATIshikawa_3G46160 and ATIshikawa_4G28850 and AtCg00070 and AtCg00080 and AtCg00220 and AtCg00300 and AtCg00550 and AtCg00560 and AtCg00570 and AtCg00690 and AtCg00700

895. photosystem II (PSII_h_EXP_399), EC 1.10.3.9
   2 H2O, water [chloroplast] + 4 H+, proton [chloroplast] + 4 Photon [chloroplast] + 2 Plastoquinone-9 [chloroplast] + 0.00586738 prot_G00210 [chloroplast] + 0.00847227 prot_G00221 [chloroplast] + 0.0043989 prot_G00256 [chloroplast] + 0.00851752 prot_G00338 [chloroplast] + 0.00354605 prot_G00504 [chloroplast] + 0.00411388 prot_G00621 [chloroplast] + 0.00334461 prot_G00713 [chloroplast] + 0.0106049 prot_G00799 [chloroplast] + 0.00721216 prot_G01132 [chloroplast] + 0.0033811 prot_G01571 [chloroplast] + 0.00330264 prot_G01630 [chloroplast] + 0.0112498 prot_G01666 [chloroplast] + 0.0170967 prot_G01700 [chloroplast] + 0.0118793 prot_G01703 [chloroplast] + 0.0254697 prot_G01707 [chloroplast] + 0.00150243 prot_P56781 [chloroplast] + 0.0025454 prot_P56782 [chloroplast] + 0.00239724 prot_P56790 [chloroplast] + 0.00163125 prot_P60129 [chloroplast] + 0.00139477 prot_P61839 [chloroplast] + 0.00161446 prot_P62095 [chloroplast] + 0.00152104 prot_P62100 [chloroplast] + 0.00138054 prot_P62109 [chloroplast] + 0.00172321 prot_P62113 [chloroplast] => O2, oxygen [chloroplast] + 4 H+, proton [thylakoidLumen] + 2 Plastoquinol-9 [chloroplast]
   Genes: ATIshikawa_CG10140 and ATIshikawa_CG10200 and ATIshikawa_CG10510 and ATIshikawa_CG11170 and ATIshikawa_CG11180 and ATIshikawa_CG11470 and ATIshikawa_1G15610 and ATIshikawa_1G42930 and ATIshikawa_1G60460 and ATIshikawa_1G71010 and ATIshikawa_2G14360 and ATIshikawa_2G29790 and ATIshikawa_3G30240 and ATIshikawa_3G46160 and ATIshikawa_4G28850 and AtCg00070 and AtCg00080 and AtCg00220 and AtCg00300 and AtCg00550 and AtCg00560 and AtCg00570 and AtCg00690 and AtCg00700

896. photosystem II (PSII_h_EXP_4), EC 1.10.3.9
   2 H2O, water [chloroplast] + 4 H+, proton [chloroplast] + 4 Photon [chloroplast] + 2 Plastoquinone-9 [chloroplast] + 0.00586738 prot_G00210 [chloroplast] + 0.00847227 prot_G00221 [chloroplast] + 0.0043989 prot_G00256 [chloroplast] + 0.00851752 prot_G00338 [chloroplast] + 0.00354605 prot_G00504 [chloroplast] + 0.00411388 prot_G00621 [chloroplast] + 0.00334461 prot_G00713 [chloroplast] + 0.00721216 prot_G01132 [chloroplast] + 0.0106338 prot_G01526 [chloroplast] + 0.0170967 prot_G01548 [chloroplast] + 0.0033811 prot_G01571 [chloroplast] + 0.0118793 prot_G01573 [chloroplast] + 0.00330264 prot_G01630 [chloroplast] + 0.0254697 prot_G01643 [chloroplast] + 0.0112498 prot_G01666 [chloroplast] + 0.00150243 prot_P56781 [chloroplast] + 0.0025454 prot_P56782 [chloroplast] + 0.00239724 prot_P56790 [chloroplast] + 0.00163125 prot_P60129 [chloroplast] + 0.00139477 prot_P61839 [chloroplast] + 0.00161446 prot_P62095 [chloroplast] + 0.00152104 prot_P62100 [chloroplast] + 0.00138054 prot_P62109 [chloroplast] + 0.00172321 prot_P62113 [chloroplast] => O2, oxygen [chloroplast] + 4 H+, proton [thylakoidLumen] + 2 Plastoquinol-9 [chloroplast]
   Genes: ATIshikawa_CG10200 and ATIshikawa_CG10250 and ATIshikawa_CG10640 and ATIshikawa_CG11170 and ATIshikawa_CG11460 and ATIshikawa_CG11470 and ATIshikawa_1G15610 and ATIshikawa_1G42930 and ATIshikawa_1G60460 and ATIshikawa_1G71010 and ATIshikawa_2G14360 and ATIshikawa_2G29790 and ATIshikawa_3G30240 and ATIshikawa_4G28850 and ATIshikawa_5G64990 and AtCg00070 and AtCg00080 and AtCg00220 and AtCg00300 and AtCg00550 and AtCg00560 and AtCg00570 and AtCg00690 and AtCg00700

897. photosystem II (PSII_h_EXP_40), EC 1.10.3.9
   2 H2O, water [chloroplast] + 4 H+, proton [chloroplast] + 4 Photon [chloroplast] + 2 Plastoquinone-9 [chloroplast] + 0.00586738 prot_G00210 [chloroplast] + 0.00847227 prot_G00221 [chloroplast] + 0.0043989 prot_G00256 [chloroplast] + 0.00851752 prot_G00338 [chloroplast] + 0.00354605 prot_G00504 [chloroplast] + 0.00411388 prot_G00621 [chloroplast] + 0.00334461 prot_G00713 [chloroplast] + 0.00721216 prot_G01132 [chloroplast] + 0.0106338 prot_G01526 [chloroplast] + 0.0170967 prot_G01548 [chloroplast] + 0.00330264 prot_G01630 [chloroplast] + 0.0112498 prot_G01666 [chloroplast] + 0.0118793 prot_G01703 [chloroplast] + 0.0033811 prot_G01706 [chloroplast] + 0.0254697 prot_G01707 [chloroplast] + 0.00150243 prot_P56781 [chloroplast] + 0.0025454 prot_P56782 [chloroplast] + 0.00239724 prot_P56790 [chloroplast] + 0.00163125 prot_P60129 [chloroplast] + 0.00139477 prot_P61839 [chloroplast] + 0.00161446 prot_P62095 [chloroplast] + 0.00152104 prot_P62100 [chloroplast] + 0.00138054 prot_P62109 [chloroplast] + 0.00172321 prot_P62113 [chloroplast] => O2, oxygen [chloroplast] + 4 H+, proton [thylakoidLumen] + 2 Plastoquinol-9 [chloroplast]
   Genes: ATIshikawa_CG10140 and ATIshikawa_CG10200 and ATIshikawa_CG10510 and ATIshikawa_CG11170 and ATIshikawa_CG11350 and ATIshikawa_CG11460 and ATIshikawa_1G15610 and ATIshikawa_1G42930 and ATIshikawa_1G60460 and ATIshikawa_1G71010 and ATIshikawa_2G14360 and ATIshikawa_2G29790 and ATIshikawa_3G30240 and ATIshikawa_4G28850 and ATIshikawa_5G64990 and AtCg00070 and AtCg00080 and AtCg00220 and AtCg00300 and AtCg00550 and AtCg00560 and AtCg00570 and AtCg00690 and AtCg00700

898. photosystem II (PSII_h_EXP_400), EC 1.10.3.9
   2 H2O, water [chloroplast] + 4 H+, proton [chloroplast] + 4 Photon [chloroplast] + 2 Plastoquinone-9 [chloroplast] + 0.00586738 prot_G00210 [chloroplast] + 0.00847227 prot_G00221 [chloroplast] + 0.0043989 prot_G00256 [chloroplast] + 0.00851752 prot_G00338 [chloroplast] + 0.00354605 prot_G00504 [chloroplast] + 0.00411388 prot_G00621 [chloroplast] + 0.00334461 prot_G00713 [chloroplast] + 0.0106049 prot_G00799 [chloroplast] + 0.00721216 prot_G01132 [chloroplast] + 0.0170967 prot_G01548 [chloroplast] + 0.0118793 prot_G01577 [chloroplast] + 0.0033811 prot_G01624 [chloroplast] + 0.00330264 prot_G01630 [chloroplast] + 0.0254697 prot_G01643 [chloroplast] + 0.0112498 prot_G01666 [chloroplast] + 0.00150243 prot_P56781 [chloroplast] + 0.0025454 prot_P56782 [chloroplast] + 0.00239724 prot_P56790 [chloroplast] + 0.00163125 prot_P60129 [chloroplast] + 0.00139477 prot_P61839 [chloroplast] + 0.00161446 prot_P62095 [chloroplast] + 0.00152104 prot_P62100 [chloroplast] + 0.00138054 prot_P62109 [chloroplast] + 0.00172321 prot_P62113 [chloroplast] => O2, oxygen [chloroplast] + 4 H+, proton [thylakoidLumen] + 2 Plastoquinol-9 [chloroplast]
   Genes: ATIshikawa_CG10010 and ATIshikawa_CG10200 and ATIshikawa_CG10640 and ATIshikawa_CG11170 and ATIshikawa_CG11190 and ATIshikawa_CG11460 and ATIshikawa_1G15610 and ATIshikawa_1G42930 and ATIshikawa_1G60460 and ATIshikawa_1G71010 and ATIshikawa_2G14360 and ATIshikawa_2G29790 and ATIshikawa_3G30240 and ATIshikawa_3G46160 and ATIshikawa_4G28850 and AtCg00070 and AtCg00080 and AtCg00220 and AtCg00300 and AtCg00550 and AtCg00560 and AtCg00570 and AtCg00690 and AtCg00700